EMBL GEMs Lactobacillus curvatus MRS6: Alanine and Aspartate Metabolism
Organism: Lactobacillus curvatus MRS6
4 reactions and 6 genes.
The model file names no subsystems; reactions are grouped by the subsystem or pathway that their identifiers have in BiGG, VMH, KEGG or MetaCyc, so a group may be only a fragment of its pathway.

- L-Alanine <-> D-Alanine in the cytosol. Alanine racemase (EC 5.1.1.1), encoded by WP_076800318.1.
- L-Asparagine + H2O -> L-Aspartate + Ammonium in the cytosol. L-asparaginase (EC 3.5.1.38), encoded by WP_004270264.1 or WP_089557047.1.
- L-Aspartate + ATP + L-Glutamine + H2O -> AMP + L-Asparagine + L-Glutamate + H+ + Diphosphate in the cytosol. Asparagine synthase (glutamine-hydrolysing) (EC 6.3.5.4), encoded by WP_076800237.1 or WP_089556895.1.
- 2-Oxoglutarate + L-Aspartate <-> L-Glutamate + Oxaloacetate in the cytosol. Aspartate transaminase (EC 2.6.1.1), encoded by WP_089556461.1.